Rhodosporidium toruloides-GEM_v1.3.0 (SysBioChalmers/MESBcourse): Inositol phosphate metabolism
Organism: Rhodotorula toruloides NP11
8 reactions and 4 genes.
The model file names no subsystems; reactions are grouped by the subsystem or pathway that their identifiers have in BiGG, VMH, KEGG or MetaCyc, so a group may be only a fragment of its pathway.

1. inositol-1,4,5-triphosphate 6-kinase, nucleus, EC 2.7.1.151
   0.275027 prot_M7X2H2 [cytoplasm] + 1D-myo-inositol 1,4,5-trisphosphate [nucleus] + ATP [nucleus] + H+ [nucleus] -> 1D-myo-inositol 1,4,5,6-tetrakisphosphate [nucleus] + ADP [nucleus]
   Genes: RHTO_06284
   Rhea 17717; KEGG R05800; MetaNetX MNXR109847
   Note: Included by getModelFromHomology

2. inositol-1,4,5,6- tetrakisphosphate 3-kinase, nucleus, EC 2.7.1.151
   0.245026 prot_M7X2H2 [cytoplasm] + 1D-myo-inositol 1,4,5,6-tetrakisphosphate [nucleus] + ATP [nucleus] + H+ [nucleus] -> ADP [nucleus] + myo-inositol 1,3,4,5,6-pentakisphosphate [nucleus]
   Genes: RHTO_06284
   Rhea 11856; KEGG R05801; MetaNetX MNXR109848
   Note: Included by getModelFromHomology

3. inositol-1,4,5-trisphosphate 3-kinase, nucleus, EC 2.7.1.151
   0.275027 prot_M7X2H2 [cytoplasm] + 1D-myo-inositol 1,4,5-trisphosphate [nucleus] + ATP [nucleus] + H+ [nucleus] -> 1D-myo-inositol 1,3,4,5-tetrakisphosphate [nucleus] + ADP [nucleus]
   Genes: RHTO_06284
   Rhea 11020; KEGG R03433; MetaNetX MNXR108166
   Note: Included by getModelFromHomology

4. inositol-1,3,4,5-triphosphate 6-kinase, nucleus, EC 2.7.1.151
   0.241386 prot_M7X2H2 [cytoplasm] + 1D-myo-inositol 1,3,4,5-tetrakisphosphate [nucleus] + ATP [nucleus] + H+ [nucleus] -> ADP [nucleus] + myo-inositol 1,3,4,5,6-pentakisphosphate [nucleus]
   Genes: RHTO_06284
   KEGG R10953; MetaNetX MNXR114260
   Note: Included by getModelFromHomology

5. myo-inositol-1-phosphate synthase, EC 5.5.1.4
   1.85321 prot_M7WKI7 + D-glucose 6-phosphate -> 1D-myo-inositol 1-phosphate  (cytoplasm)
   Genes: RHTO_06468
   MetaNetX MNXR101571
   Note: Included by getModelFromHomology

6. myo-inositol 1-phosphatase, EC 3.1.3.25
   0.0353555 prot_M7WLI2 + 1D-myo-inositol 1-phosphate + H2O -> myo-inositol + phosphate  (cytoplasm)
   Genes: RHTO_05640
   Rhea 27670; KEGG R01185; MetaNetX MNXR101570
   Note: Included by getModelFromHomology

7. triose-phosphate isomerase, EC 5.3.1.1
   0.00982674 prot_M7WME7 + dihydroxyacetone phosphate -> glyceraldehyde 3-phosphate  (cytoplasm)
   Genes: RHTO_01329
   Rhea 18585; KEGG R01015; MetaNetX MNXR104918
   Note: Included by getModelFromHomology

8. triose-phosphate isomerase (reversible), EC 5.3.1.1
   5.07842e-06 prot_M7WME7 + glyceraldehyde 3-phosphate -> dihydroxyacetone phosphate  (cytoplasm)
   Genes: RHTO_01329
   Rhea 18585; KEGG R01015; MetaNetX MNXR104918
   Note: Included by getModelFromHomology